# Lipoic acid metabolism - Synechocystis sp. PCC 6803 PCC-P
KEGG pathway syq00785
Organism: Synechocystis sp. PCC 6803 PCC-P (Prokaryotes > Bacteria > Cyanobacteriota > Synechocystis)
The steps and any description are KEGG's general ones. This genome's genes are matched to them by orthology.
Class: Metabolism > Metabolism of cofactors and vitamins

## Pyruvate oxidation, pyruvate => acetyl-CoA (module M00307, complete in this genome)
(1) Pyruvate + Thiamin diphosphate => 2-(alpha-Hydroxyethyl)thiamine diphosphate. Pyruvate + Thiamin diphosphate <=> 2-(alpha-Hydroxyethyl)thiamine diphosphate + CO2 (R00014, EC 1.2.4.1). Catalysed by pyruvate dehydrogenase E1 component subunit alpha: slr1934 (SYNPCCP_2019); pyruvate dehydrogenase E1 component subunit beta: pdhB (SYNPCCP_0870).
(2) 2-(alpha-Hydroxyethyl)thiamine diphosphate + Enzyme N6-(lipoyl)lysine <=> [Dihydrolipoyllysine-residue acetyltransferase] S-acetyldihydrolipoyllysine + Thiamin diphosphate (R03270, EC 1.2.4.1). Catalysed by pyruvate dehydrogenase E1 component subunit alpha: slr1934; pyruvate dehydrogenase E1 component subunit beta: pdhB.
(3) [Dihydrolipoyllysine-residue acetyltransferase] S-acetyldihydrolipoyllysine => Acetyl-CoA + Enzyme N6-(dihydrolipoyl)lysine. Acetyl-CoA + Enzyme N6-(dihydrolipoyl)lysine <=> CoA + [Dihydrolipoyllysine-residue acetyltransferase] S-acetyldihydrolipoyllysine (R02569, EC 2.3.1.12). Catalysed by pyruvate dehydrogenase E2 component (dihydrolipoyllysine-residue acetyltransferase): odhB (SYNPCCP_2041).
Alternative to steps 1-3: Pyruvate => Acetyl-CoA. Pyruvate + CoA + NAD+ <=> Acetyl-CoA + CO2 + NADH + H+ (R00209, EC 1.2.1.104). Catalysed by pyruvate dehydrogenase E1 component subunit alpha: slr1934; pyruvate dehydrogenase E1 component subunit beta: pdhB; dihydrolipoyl dehydrogenase: phdD (SYNPCCP_0179); pyruvate dehydrogenase E2 component (dihydrolipoyllysine-residue acetyltransferase): odhB. Alternatively: 2 Reduced ferredoxin + Acetyl-CoA + CO2 + 2 H+ <=> 2 Oxidized ferredoxin + Pyruvate + CoA (R01196, EC 1.2.7.1). Catalysed by pyruvate-ferredoxin/flavodoxin oxidoreductase: nifJ (SYNPCCP_2809). Alternatively: Pyruvate + CoA + Oxidized flavodoxin <=> Acetyl-CoA + CO2 + Reduced flavodoxin (R10866, EC 1.2.8.1). Catalysed by pyruvate-ferredoxin/flavodoxin oxidoreductase: nifJ.
(4) Enzyme N6-(dihydrolipoyl)lysine <=> Enzyme N6-(lipoyl)lysine. Enzyme N6-(dihydrolipoyl)lysine + NAD+ <=> Enzyme N6-(lipoyl)lysine + NADH + H+ (R07618, EC 1.8.1.4). Catalysed by dihydrolipoyl dehydrogenase: phdD.

## Lipoic acid biosynthesis, plants and bacteria, octanoyl-ACP => dihydrolipoyl-E2/H (module M00881, complete in this genome)
(1) Octanoyl-[acp] => [Lipoyl-carrier protein E2]-N6-octanoyl-L-lysine. Octanoyl-[acp] + Lipoyl-carrier protein E2 <=> [Lipoyl-carrier protein E2]-N6-octanoyl-L-lysine + Acyl-carrier protein (R12427, EC 2.3.1.181). Catalysed by lipoyl(octanoyl) transferase: lipB (SYNPCCP_2050).
(2) [Lipoyl-carrier protein E2]-N6-octanoyl-L-lysine => Enzyme N6-(dihydrolipoyl)lysine. [Lipoyl-carrier protein E2]-N6-octanoyl-L-lysine + [Fe-S] cluster scaffold protein carrying a [4Fe-4S]2+ cluster + 2 S-Adenosyl-L-methionine + 2 Reduced [2Fe-2S] ferredoxin + 8 H+ <=> Enzyme N6-(dihydrolipoyl)lysine + [Fe-S] cluster scaffold protein + 2 Hydrogen sulfide + 4 Fe2+ + 2 L-Methionine + 2 5'-Deoxyadenosine + 2 Oxidized [2Fe-2S] ferredoxin (R12423, EC 2.8.1.8). Catalysed by lipoyl synthase: lipA (SYNPCCP_0423), lipA (SYNPCCP_1037).
(3) From the substrate of step 1: Octanoyl-[acp] => [Glycine cleavage system H]-N6-octanoyl-L-lysine. Octanoyl-[acp] + Glycine cleavage system H <=> [Glycine cleavage system H]-N6-octanoyl-L-lysine + Acyl-carrier protein (R12428, EC 2.3.1.181). Catalysed by lipoyl(octanoyl) transferase: lipB.
(4) [Glycine cleavage system H]-N6-octanoyl-L-lysine => Dihydrolipoylprotein. [Glycine cleavage system H]-N6-octanoyl-L-lysine + [Fe-S] cluster scaffold protein carrying a [4Fe-4S]2+ cluster + 2 S-Adenosyl-L-methionine + 2 Reduced [2Fe-2S] ferredoxin + 8 H+ <=> Dihydrolipoylprotein + [Fe-S] cluster scaffold protein + 2 Hydrogen sulfide + 4 Fe2+ + 2 L-Methionine + 2 5'-Deoxyadenosine + 2 Oxidized [2Fe-2S] ferredoxin (R12424, EC 2.8.1.8). Catalysed by lipoyl synthase: lipA.

## Glycine cleavage system (module M00621, complete in this genome)
(1) Glycine + Lipoylprotein <=> [Protein]-S8-aminomethyldihydrolipoyllysine + CO2 (R03425, EC 1.4.4.2). Catalysed by glycine cleavage system P protein (glycine dehydrogenase): gcvP (SYNPCCP_1943).
(2) [Protein]-S8-aminomethyldihydrolipoyllysine + Tetrahydrofolate <=> Dihydrolipoylprotein + 5,10-Methylenetetrahydrofolate + Ammonia (R04125, EC 2.1.2.10). Catalysed by glycine cleavage system T protein (aminomethyltransferase): gcvT (SYNPCCP_2093).
(3) Dihydrolipoylprotein <=> Lipoylprotein. Dihydrolipoylprotein + NAD+ <=> Lipoylprotein + NADH + H+ (R03815, EC 1.8.1.4). Catalysed by dihydrolipoyl dehydrogenase: phdD.
(4) From the substrate of step 2: Glycine + Tetrahydrofolate => Ammonia + 5,10-Methylenetetrahydrofolate. Glycine + Tetrahydrofolate + NAD+ <=> 5,10-Methylenetetrahydrofolate + Ammonia + CO2 + NADH + H+ (R01221, EC 1.4.1.27). Catalysed by glycine cleavage system P protein (glycine dehydrogenase): gcvP; dihydrolipoyl dehydrogenase: phdD; glycine cleavage system T protein (aminomethyltransferase): gcvT; glycine cleavage system H protein: gcvH (SYNPCCP_1025).

## Further reactions
(R)-Lipoate => Lipoyl-AMP. ATP + (R)-Lipoate <=> Diphosphate + Lipoyl-AMP (R07770, EC 6.3.1.20). Catalysed by lipoate---protein ligase: sll0809 (SYNPCCP_1552).
Octanoic acid => [Lipoyl-carrier protein E2]-N6-octanoyl-L-lysine. ATP + Octanoic acid + Lipoyl-carrier protein E2 <=> [Lipoyl-carrier protein E2]-N6-octanoyl-L-lysine + AMP + Diphosphate (R12429, EC 6.3.1.20). Catalysed by lipoate---protein ligase: sll0809.
(R)-Lipoate => Lipoylprotein. ATP + (R)-Lipoate + Glycine cleavage system H <=> Lipoylprotein + AMP + Diphosphate (R12433, EC 6.3.1.20). Catalysed by lipoate---protein ligase: sll0809.
Dihydrolipoate => Dihydrolipoyl-AMP. ATP + Dihydrolipoate <=> Dihydrolipoyl-AMP + Diphosphate (R12434). Catalysed by lipoate---protein ligase: sll0809.
(R)-Lipoate => Enzyme N6-(lipoyl)lysine. ATP + (R)-Lipoate + Lipoyl-carrier protein E2 <=> Enzyme N6-(lipoyl)lysine + AMP + Diphosphate (R12449, EC 6.3.1.20). Catalysed by lipoate---protein ligase: sll0809.

## Modules complete in this genome
Glycine cleavage system (M00621)
Pyruvate oxidation, pyruvate => acetyl-CoA (M00307)
Lipoic acid biosynthesis, plants and bacteria, octanoyl-ACP => dihydrolipoyl-E2/H (M00881)
